Cardiolipin Biosynthesis CL(18:2(9Z,12Z)/16:0/20:3(11Z,14Z,17Z)/16:0) (SMP0294591)

Organism: Mus musculus
Category: Metabolite Pathway / Metabolic

Summary:
Cardiolipin (CL) is an important component of the inner mitochondrial membrane where it constitutes about 20% of the total lipid composition. It is essential for the optimal function of numerous enzymes that are involved in mitochondrial energy metabolism (Wikipedia). Cardiolipin biosynthesis occurs mainly in the mitochondria, but there also exists an alternative synthesis route for CDP-diacylglycerol that takes place in the endoplasmic reticulum. This second route may supplement this pathway. All membrane-localized enzymes are coloured dark green in the image. First, dihydroxyacetone phosphate (or glycerone phosphate) from glycolysis is used by the cytosolic enzyme glycerol-3-phosphate dehydrogenase [NAD(+)] to synthesize sn-glycerol 3-phosphate. Second, the mitochondrial outer membrane enzyme glycerol-3-phosphate acyltransferase esterifies an acyl-group to the sn-1 position of sn-glycerol 3-phosphate to form 1-acyl-sn-glycerol 3-phosphate (lysophosphatidic acid or LPA). Third, the enzyme 1-acyl-sn-glycerol-3-phosphate acyltransferase converts LPA into phosphatidic acid (PA or 1,2-diacyl-sn-glycerol 3-phosphate) by esterifying an acyl-group to the sn-2 position of the glycerol backbone. PA is then transferred to the inner mitochondrial membrane to continue cardiolipin synthesis. Fourth, magnesium-dependent phosphatidate cytidylyltransferase catalyzes the conversion of PA into CDP-diacylglycerol. Fifth, CDP-diacylglycerol--glycerol-3-phosphate 3-phosphatidyltransferase synthesizes phosphatidylglycerophosphate (PGP). Sixth, phosphatidylglycerophosphatase and protein-tyrosine phosphatase dephosphorylates PGP to form phosphatidylglycerol (PG). Last, cardiolipin synthase catalyzes the synthesis of cardiolipin by transferring a phosphatidyl group from a second CDP-diacylglycerol to PG. It requires a divalent metal cation cofactor.

Reactions among these elements:
1. Cytidine triphosphate + PA(18:2(9Z,12Z)/16:0) => Pyrophosphate + CDP-DG(18:2(9Z,12Z)/16:0); catalyst: Phosphatidate cytidylyltransferase 2 (Cds2)
2. Dihydroxyacetone phosphate + NADH => Glycerol 3-phosphate + NAD; catalyst: Glycerol-3-phosphate dehydrogenase [NAD(+)], cytoplasmic (Gpd1)
3. CDP-DG(18:2(9Z,12Z)/16:0) + Glycerol 3-phosphate => PGP(18:2(9Z,12Z)/16:0) + Cytidine monophosphate; catalyst: CDP-diacylglycerol--glycerol-3-phosphate 3-phosphatidyltransferase, mitochondrial (Pgs1)
4. Linoleoyl-CoA + Glycerol 3-phosphate => Coenzyme A + LysoPA(18:2(9Z,12Z)/0:0); catalyst: Glycerol-3-phosphate acyltransferase (Gpam), glycerol-3-phosphate acyltransferase

Proteins:
Glycerol-3-phosphate dehydrogenase [NAD(+)], cytoplasmic (Gpd1, P13707); Glycerol-3-phosphate dehydrogenase [NAD(+)], cytoplasmic (Gpd1, Q5DTS5); 1-Acyl-sn-glycerol-3-phosphate acyltransferase epsilon (Agpat5, Q9D1E8); 1-acyl-sn-glycerol-3-phosphate acyltransferase epsilon (Agpat5, Q8CGN6); Phosphatidate cytidylyltransferase 2 (Cds2, Q99L43); Phosphatidate cytidylyltransferase 2 (Cds2, Q6NSU1); CDP-diacylglycerol--glycerol-3-phosphate 3-phosphatidyltransferase, mitochondrial (Pgs1, Q8BHF7); CDP-diacylglycerol--glycerol-3-phosphate 3-phosphatidyltransferase, mitochondrial (Pgs1, Q8R4R7); Phosphatidylglycerophosphatase and protein-tyrosine phosphatase 1 (Ptpmt1, Q66GT5); Phosphatidylglycerophosphatase and protein-tyrosine phosphatase 1 (Ptpmt1, Q9D622); Glycerol-3-phosphate acyltransferase; Cardiolipin synthase

Genes in the diagram:
Gpam, Crls1

Metabolites:
CDP-DG(18:2(9Z,12Z)/16:0); Coenzyme A; Cytidine monophosphate; Cytidine triphosphate; Dihydroxyacetone phosphate; Glycerol 3-phosphate; Hydrogen Ion; Linoleoyl-CoA; LysoPA(18:2(9Z,12Z)/0:0); NAD; NADH; PA(18:2(9Z,12Z)/16:0); PG(16:0/16:0); PGP(18:2(9Z,12Z)/16:0); Phosphate; Pyrophosphate; Water

References:
PMID 3027100, PMID 3755721, PMID 3015943, PMID 1721057, PMID 16682971, PMID 16141072